Pathway: Metabolic pathways - Endozoicomonas montiporae (part 5 of 8)
KEGG pathway emp01100
Organism: Endozoicomonas montiporae (Prokaryotes > Bacteria > other Gammaproteobacteria > Endozoicomonas)
Projected from a reference pathway through KEGG orthologs, so not all of it need apply to this organism.

[Pentose phosphate pathway (Pentose phosphate cycle) (module M00004, partly present)]
Step 9: D-Fructose 6-phosphate <=> alpha-D-Glucose 6-phosphate. Reaction R13199 (gpi), as in step 2 of module M00001.
Step 10: alpha-D-Glucose 6-phosphate <=> beta-D-Glucose 6-phosphate (R02739, EC 5.3.1.9). Catalysed by glucose-6-phosphate isomerase: gpi.

[Adenine ribonucleotide degradation, AMP => Urate (module M00958, partly present)]
Step 1: AMP <=> IMP. Reaction R00181. No gene is listed for this step.
Step 2: IMP <=> Inosine. IMP + H2O <=> Inosine + Orthophosphate (R01126, EC 3.1.3.5, 3.1.3.-). Catalysed by 5'/3'-nucleotidase: surE (EZMO1_2051); 5'-nucleotidase / UDP-sugar diphosphatase: ushA1 (EZMO1_0300), ushA2 (EZMO1_0301); GMP/IMP 5'-nucleotidase: yigB (EZMO1_4851).
Step 3: From the substrate of step 1: AMP <=> Adenosine. AMP + H2O <=> Adenosine + Orthophosphate (R00183, EC 3.1.3.5). Catalysed by 5'/3'-nucleotidase: surE; 5'-nucleotidase / UDP-sugar diphosphatase: ushA1, ushA2.
Step 4: Adenosine <=> Inosine. Adenosine + H2O <=> Inosine + Ammonia (R01560, EC 3.5.4.4). Catalysed by adenosine deaminase: add2 (EZMO1_4677); purine-nucleoside/S-methyl-5'-thioadenosine phosphorylase / adenosine deaminase: EZMO1_3151.
Step 5: Inosine <=> Hypoxanthine. Inosine + Orthophosphate <=> Hypoxanthine + alpha-D-Ribose 1-phosphate (R01863, EC 2.4.2.1). Catalysed by purine-nucleoside phosphorylase: deoD (EZMO1_0302); purine-nucleoside/S-methyl-5'-thioadenosine phosphorylase / adenosine deaminase: EZMO1_3151.
Step 6: Hypoxanthine <=> Xanthine. Hypoxanthine + NAD+ + H2O <=> Xanthine + NADH + H+ (R01768, EC 1.17.1.4). Catalysed by xanthine dehydrogenase molybdenum-binding subunit: xdhA (EZMO1_3721); xanthine dehydrogenase FAD-binding subunit: xdhB (EZMO1_3722).
Step 7: Xanthine <=> Urate. Xanthine + NAD+ + H2O <=> Urate + NADH + H+ (R02103, EC 1.17.1.4). Catalysed by xanthine dehydrogenase molybdenum-binding subunit: xdhA; xanthine dehydrogenase FAD-binding subunit: xdhB.

[NAD biosynthesis, tryptophan => quinolinate => NAD (module M00912, partly present)]
Step 1: L-Tryptophan <=> L-Formylkynurenine. L-Tryptophan + Oxygen <=> L-Formylkynurenine (R00678, EC 1.13.11.11). Catalysed by tryptophan 2,3-dioxygenase: kynA (EZMO1_4755).
Step 2: L-Formylkynurenine <=> L-Kynurenine. Reaction R01959. No gene is listed for this step.
Step 3: L-Kynurenine <=> 3-Hydroxy-L-kynurenine. Reaction R01960. No gene is listed for this step.
Step 4: 3-Hydroxy-L-kynurenine <=> 3-Hydroxyanthranilate. 3-Hydroxy-L-kynurenine + H2O <=> 3-Hydroxyanthranilate + L-Alanine (R02668, EC 3.7.1.3). Catalysed by kynureninase: kynU (EZMO1_4756).
Step 5: 3-Hydroxyanthranilate <=> 2-Amino-3-carboxymuconate semialdehyde. Reaction R02665. No gene is listed for this step.
Step 6: 2-Amino-3-carboxymuconate semialdehyde <=> Quinolinate. Quinolinate + H2O <=> 2-Amino-3-carboxymuconate semialdehyde (R04293). Non-enzymatic.
Step 7: Quinolinate <=> Nicotinate D-ribonucleotide. Reaction R03348 (nadC), as in step 3 of module M00115.
Step 8: Nicotinate D-ribonucleotide <=> Deamino-NAD+. Reaction R03005 (EZMO1_0084), as in step 4 of module M00115.
Step 9: Deamino-NAD+ <=> NAD+. Reaction R00257 (nadE), as in step 5 of module M00115.

[Pyrimidine degradation, uracil => beta-alanine, thymine => 3-aminoisobutanoate (module M00046, partly present)]
Step 1: Uracil <=> 5,6-Dihydrouracil. 5,6-Dihydrouracil + NAD+ <=> Uracil + NADH + H+ (R00977, EC 1.3.1.1). Catalysed by dihydropyrimidine dehydrogenase (NAD+) subunit PreT: preT (EZMO1_0355); dihydropyrimidine dehydrogenase (NAD+) subunit PreA: preA (EZMO1_0354).
Step 2: 5,6-Dihydrouracil <=> 3-Ureidopropionate. 5,6-Dihydrouracil + H2O <=> 3-Ureidopropionate (R02269, EC 3.5.2.2). Catalysed by dihydropyrimidinase: phyDA (EZMO1_3720).
Step 3: 3-Ureidopropionate <=> beta-Alanine. Reaction R00905. No gene is listed for this step.
Step 4: New starting compound: Thymine <=> (R)-5,6-Dihydrothymine. (R)-5,6-Dihydrothymine + NAD+ <=> Thymine + NADH + H+ (R11026, EC 1.3.1.1). Catalysed by dihydropyrimidine dehydrogenase (NAD+) subunit PreT: preT; dihydropyrimidine dehydrogenase (NAD+) subunit PreA: preA.
Step 5: (R)-5,6-Dihydrothymine <=> (R)-3-Ureidoisobutyrate. (R)-5,6-Dihydrothymine + H2O <=> (R)-3-Ureidoisobutyrate (R03055, EC 3.5.2.2). Catalysed by dihydropyrimidinase: phyDA.
Step 6: (R)-3-Ureidoisobutyrate <=> (R)-3-Amino-2-methylpropanoate. Reaction R04666. No gene is listed for this step.

[Tyrosine degradation, tyrosine => homogentisate (module M00044, partly present)]
Step 1: L-Tyrosine <=> 3-(4-Hydroxyphenyl)pyruvate. L-Tyrosine + 2-Oxoglutarate <=> 3-(4-Hydroxyphenyl)pyruvate + L-Glutamate (R00734, EC 2.6.1.1, 2.6.1.9). Catalysed by aspartate aminotransferase: aspB1 (EZMO1_2222), aspB2 (EZMO1_4046); histidinol-phosphate aminotransferase: hisC1, hisC2.
Step 2: 3-(4-Hydroxyphenyl)pyruvate <=> Homogentisate. 3-(4-Hydroxyphenyl)pyruvate + Oxygen <=> Homogentisate + CO2 (R02521, EC 1.13.11.27). Catalysed by 4-hydroxyphenylpyruvate dioxygenase: hpd (EZMO1_2193).
Step 3: Homogentisate <=> 4-Maleylacetoacetate. Homogentisate + Oxygen <=> 4-Maleylacetoacetate (R02519, EC 1.13.11.5). Catalysed by homogentisate 1,2-dioxygenase: hgd (EZMO1_2372).
Step 4: 4-Maleylacetoacetate <=> 4-Fumarylacetoacetate. Reaction R03181. No gene is listed for this step.
Step 5: 4-Fumarylacetoacetate <=> Acetoacetate + Fumarate. Acetoacetate + Fumarate <=> 4-Fumarylacetoacetate + H2O (R01364, EC 3.7.1.2). Catalysed by fumarylacetoacetate (FAA) hydrolase: faaH (EZMO1_2371).

[Pantothenate biosynthesis, valine/L-aspartate => pantothenate (module M00119, partly present)]
Step 1: L-Valine <=> 3-Methyl-2-oxobutanoic acid. Reaction R01214 (ilvE), as in step 5 of module M00019.
Step 2: 3-Methyl-2-oxobutanoic acid <=> 2-Dehydropantoate. 5,10-Methylenetetrahydrofolate + 3-Methyl-2-oxobutanoic acid + H2O <=> Tetrahydrofolate + 2-Dehydropantoate (R01226, EC 2.1.2.11). Catalysed by 3-methyl-2-oxobutanoate hydroxymethyltransferase: panB (EZMO1_4673).
Step 3: 2-Dehydropantoate <=> (R)-Pantoate. (R)-Pantoate + NADP+ <=> 2-Dehydropantoate + NADPH + H+ (R02472, EC 1.1.1.169). Catalysed by 2-dehydropantoate 2-reductase: panE (EZMO1_0990).
Step 4: New starting compound: L-Aspartate <=> beta-Alanine. Reaction R00489. No gene is listed for this step.
Step 5: (R)-Pantoate + beta-Alanine <=> Pantothenate. ATP + (R)-Pantoate + beta-Alanine <=> AMP + Diphosphate + Pantothenate (R02473, EC 6.3.2.1). Catalysed by pantoate--beta-alanine ligase: panC (EZMO1_4674).

[Assimilatory sulfate reduction, sulfate => H2S (module M00176, partly present)]
Step 1: Sulfate <=> Adenylyl sulfate. ATP + Sulfate <=> Diphosphate + Adenylyl sulfate (R00529, EC 2.7.7.4). Catalysed by bifunctional enzyme CysN/CysC: cysNC (EZMO1_1796); sulfate adenylyltransferase subunit 1: cysN (EZMO1_4097); sulfate adenylyltransferase subunit 2: cysD1 (EZMO1_1795), cysD2 (EZMO1_4098).
Step 2: Adenylyl sulfate <=> 3'-Phosphoadenylyl sulfate. ATP + Adenylyl sulfate <=> ADP + 3'-Phosphoadenylyl sulfate (R00509, EC 2.7.1.25). Catalysed by bifunctional enzyme CysN/CysC: cysNC.
Step 3: 3'-Phosphoadenylyl sulfate <=> Sulfite. Thioredoxin + 3'-Phosphoadenylyl sulfate <=> Thioredoxin disulfide + Sulfite + Adenosine 3',5'-bisphosphate (R02021, EC 1.8.4.8). Catalysed by phosphoadenosine phosphosulfate reductase: cysH (EZMO1_1727).
Step 4: Sulfite <=> Hydrogen sulfide. Hydrogen sulfide + 3 NADP+ + 3 H2O <=> Sulfite + 3 NADPH + 3 H+ (R00858, EC 1.8.1.2). Catalysed by sulfite reductase (NADPH) hemoprotein beta-component: cysI (EZMO1_2579).

[Guanine ribonucleotide degradation, GMP => Urate (module M00959, partly present)]
Step 1: GMP <=> Guanosine. GMP + H2O <=> Guanosine + Orthophosphate (R01227, EC 3.1.3.5, 3.1.3.-). Catalysed by 5'/3'-nucleotidase: surE; 5'-nucleotidase / UDP-sugar diphosphatase: ushA1, ushA2; GMP/IMP 5'-nucleotidase: yigB.
Step 2: Guanosine <=> Guanine. Guanosine + Orthophosphate <=> Guanine + alpha-D-Ribose 1-phosphate (R02147, EC 2.4.2.1). Catalysed by purine-nucleoside phosphorylase: deoD; purine-nucleoside/S-methyl-5'-thioadenosine phosphorylase / adenosine deaminase: EZMO1_3151.
Step 3: Guanine <=> Xanthine. Guanine + H2O <=> Xanthine + Ammonia (R01676, EC 3.5.4.3). Catalysed by guanine deaminase: guaD (EZMO1_3755).
Step 4: Xanthine <=> Urate. Reaction R02103 (xdhA, xdhB), as in step 7 of module M00958.

[ADP-LDmanHep biosynthesis, sedoheptulose-7P => ADP-LDmanHep (module M00064, partly present)]
Step 1: Sedoheptulose 7-phosphate <=> D-glycero-beta-D-manno-Heptose 7-phosphate (R05645, EC 5.3.1.28). Catalysed by D-sedoheptulose 7-phosphate isomerase: gmhA1 (EZMO1_0005), gmhA2 (EZMO1_3180).
Step 2: D-glycero-beta-D-manno-Heptose 7-phosphate <=> D-glycero-beta-D-manno-Heptose 1,7-bisphosphate. ATP + D-glycero-beta-D-manno-Heptose 7-phosphate <=> ADP + D-glycero-beta-D-manno-Heptose 1,7-bisphosphate (R05646, EC 2.7.1.167). Catalysed by D-beta-D-heptose 7-phosphate kinase / D-beta-D-heptose 1-phosphate adenosyltransferase: gmhC (EZMO1_3967).
Step 3: D-glycero-beta-D-manno-Heptose 1,7-bisphosphate <=> D-glycero-beta-D-manno-Heptose 1-phosphate. Reaction R05647. No gene is listed for this step.
Step 4: D-glycero-beta-D-manno-Heptose 1-phosphate <=> ADP-D-glycero-beta-D-manno-heptose. ATP + D-glycero-beta-D-manno-Heptose 1-phosphate <=> Diphosphate + ADP-D-glycero-beta-D-manno-heptose (R05644, EC 2.7.7.70). Catalysed by D-beta-D-heptose 7-phosphate kinase / D-beta-D-heptose 1-phosphate adenosyltransferase: gmhC.
Step 5: ADP-D-glycero-beta-D-manno-heptose <=> ADP-L-glycero-beta-D-manno-heptose. Reaction R05176. No gene is listed for this step.

[C1-unit interconversion, prokaryotes (module M00140, partly present)]
Step 1: Tetrahydrofolate <=> 5,10-Methylenetetrahydrofolate. Reaction R00945 (glyA), as in step 6 of module M00532.
Step 2: 5,10-Methylenetetrahydrofolate <=> 5,10-Methenyltetrahydrofolate. 5,10-Methylenetetrahydrofolate + NADP+ <=> 5,10-Methenyltetrahydrofolate + NADPH (R01220, EC 1.5.1.5). Catalysed by methylenetetrahydrofolate dehydrogenase (NADP+) / methenyltetrahydrofolate cyclohydrolase: folD (EZMO1_2177).
Step 3: 5,10-Methenyltetrahydrofolate <=> 10-Formyltetrahydrofolate. 5,10-Methenyltetrahydrofolate + H2O <=> 10-Formyltetrahydrofolate + H+ (R01655, EC 3.5.4.9). Catalysed by methylenetetrahydrofolate dehydrogenase (NADP+) / methenyltetrahydrofolate cyclohydrolase: folD.
Step 4: 10-Formyltetrahydrofolate <=> Tetrahydrofolate. Reaction R00943. No gene is listed for this step.

[Histidine degradation, histidine => N-formiminoglutamate => glutamate (module M00045, partly present)]
Step 1: L-Histidine <=> Urocanate. L-Histidine <=> Urocanate + Ammonia (R01168, EC 4.3.1.3). Catalysed by histidine ammonia-lyase: hutH (EZMO1_1631).
Step 2: Urocanate <=> 4-Imidazolone-5-propanoate. 4-Imidazolone-5-propanoate <=> Urocanate + H2O (R02914, EC 4.2.1.49). Catalysed by urocanate hydratase: hutU (EZMO1_1632).
Step 3: 4-Imidazolone-5-propanoate <=> N-Formimino-L-glutamate. 4-Imidazolone-5-propanoate + H2O <=> N-Formimino-L-glutamate (R02288, EC 3.5.2.7). Catalysed by imidazolonepropionase: hutI (EZMO1_1634).
Step 4: N-Formimino-L-glutamate <=> N-Formyl-L-glutamate. Reaction R02286. No gene is listed for this step.
Step 5: N-Formyl-L-glutamate <=> L-Glutamate. Reaction R00525. No gene is listed for this step.

[Isoleucine biosynthesis, pyruvate => 2-oxobutanoate (module M00535, partly present)]
Step 1: Pyruvate <=> (R)-2-Methylmalate. Reaction R07399. No gene is listed for this step.
Step 2: (R)-2-Methylmalate <=> 2-Methylmaleate. (R)-2-Methylmalate <=> 2-Methylmaleate + H2O (R03896, EC 4.2.1.35). Catalysed by 3-isopropylmalate/(R)-2-methylmalate dehydratase large subunit: leuC; 3-isopropylmalate/(R)-2-methylmalate dehydratase small subunit: leuD.
Step 3: 2-Methylmaleate <=> D-erythro-3-Methylmalate. 2-Methylmaleate + H2O <=> D-erythro-3-Methylmalate (R03898, EC 4.2.1.35). Catalysed by 3-isopropylmalate/(R)-2-methylmalate dehydratase large subunit: leuC; 3-isopropylmalate/(R)-2-methylmalate dehydratase small subunit: leuD.
Step 4: D-erythro-3-Methylmalate <=> 2-Oxobutanoate. 2-Oxobutanoate + CO2 + NADH + H+ <=> D-erythro-3-Methylmalate + NAD+ (R00994, EC 1.1.1.85). Catalysed by 3-isopropylmalate dehydrogenase: leuB.

[Arginine succinyltransferase pathway, arginine => glutamate (module M00879, partly present)]
Step 1: L-Arginine <=> N2-Succinyl-L-arginine. Succinyl-CoA + L-Arginine <=> CoA + N2-Succinyl-L-arginine (R00832, EC 2.3.1.109). Catalysed by arginine N-succinyltransferase: astA (EZMO1_1013).
Step 2: N2-Succinyl-L-arginine <=> N2-Succinyl-L-ornithine. N2-Succinyl-L-arginine + 2 H2O <=> N2-Succinyl-L-ornithine + CO2 + 2 Ammonia (R04189, EC 3.5.3.23). Catalysed by succinylarginine dihydrolase: astB (EZMO1_1011).
Step 3: N2-Succinyl-L-ornithine <=> N-Succinyl-L-glutamate 5-semialdehyde. Reaction R04217. No gene is listed for this step.
Step 4: N-Succinyl-L-glutamate 5-semialdehyde <=> N-Succinyl-L-glutamate. N-Succinyl-L-glutamate 5-semialdehyde + NAD+ + H2O <=> N-Succinyl-L-glutamate + NADH + H+ (R05049, EC 1.2.1.71). Catalysed by succinylglutamic semialdehyde dehydrogenase: astD (EZMO1_1012).
Step 5: N-Succinyl-L-glutamate <=> L-Glutamate. Reaction R00411. No gene is listed for this step.

[Methionine degradation (module M00035, partly present)]
Step 1: L-Methionine <=> S-Adenosyl-L-methionine. Orthophosphate + Diphosphate + S-Adenosyl-L-methionine <=> ATP + L-Methionine + H2O (R00177, EC 2.5.1.6). Catalysed by S-adenosylmethionine synthetase: metK (EZMO1_0380).
Step 2: S-Adenosyl-L-methionine <=> S-Adenosyl-L-homocysteine. Reaction R04858. No gene is listed for this step.
Step 3: S-Adenosyl-L-homocysteine <=> L-Homocysteine. S-Adenosyl-L-homocysteine + H2O <=> Adenosine + L-Homocysteine (R00192, EC 3.13.2.1). Catalysed by adenosylhomocysteinase: sahH1 (EZMO1_0383), sahH2 (EZMO1_4085).
Step 4: L-Serine + L-Homocysteine <=> L-Cystathionine. Reaction R01290. No gene is listed for this step.

[Tyrosine biosynthesis, chorismate => arogenate => tyrosine (module M00040, partly present)]
Step 1: Chorismate <=> Prephenate (R01715, EC 5.4.99.5). Catalysed by chorismate mutase / prephenate dehydratase: pheA (EZMO1_2734).
Step 2: Prephenate <=> L-Arogenate. Reaction R01731. No gene is listed for this step.
Step 3: L-Arogenate <=> L-Tyrosine. L-Arogenate + NAD+ <=> L-Tyrosine + CO2 + NADH + H+ (R00732, EC 1.3.1.43). Catalysed by cyclohexadieny/prephenate dehydrogenase / 3-phosphoshikimate 1-carboxyvinyltransferase: aroA.

[GABA biosynthesis, prokaryotes, putrescine => GABA (module M00136, partly present)]
Step 1: Putrescine <=> gamma-L-Glutamylputrescine. ATP + L-Glutamate + Putrescine <=> ADP + Orthophosphate + gamma-L-Glutamylputrescine (R07414, EC 6.3.1.11). Catalysed by gamma-glutamylputrescine synthase: puuA (EZMO1_3512).
Step 2: gamma-L-Glutamylputrescine <=> gamma-Glutamyl-gamma-aminobutyraldehyde. gamma-L-Glutamylputrescine + H2O + Oxygen <=> gamma-Glutamyl-gamma-aminobutyraldehyde + Ammonia + Hydrogen peroxide (R07415, EC 1.4.3.-). Catalysed by gamma-glutamylputrescine oxidase: puuB (EZMO1_3498).
Step 3: gamma-Glutamyl-gamma-aminobutyraldehyde <=> 4-(L-gamma-Glutamylamino)butanoate. Reaction R07417 or R07418. No gene is listed for this step.
Step 4: 4-(L-gamma-Glutamylamino)butanoate <=> 4-Aminobutanoate. Reaction R07419. No gene is listed for this step.

[Glycogen degradation, glycogen => glucose-6P (module M00855, partly present)]
Step 1: Starch <=> D-Glucose 1-phosphate. Starch + Orthophosphate <=> Amylose + D-Glucose 1-phosphate (R02111, EC 2.4.1.1). Catalysed by glycogen phosphorylase: pygM (EZMO1_1136); 4-alpha-glucanotransferase: malQ1 (EZMO1_1115), malQ2 (EZMO1_1126).
Step 2: D-Glucose 1-phosphate <=> D-Glucose 6-phosphate (R08639, EC 5.4.2.2). Catalysed by phosphoglucomutase: pgm (EZMO1_1139).

[UDP-L-FucNAc biosynthesis, UDP-GlcNAc => UDP-L-FucNAc (module M00923, partly present)]
Step 1: UDP-N-acetyl-alpha-D-glucosamine <=> UDP-2-acetamido-2,6-dideoxy-beta-L-arabino-hexos-4-ulose. UDP-N-acetyl-alpha-D-glucosamine <=> UDP-2-acetamido-2,6-dideoxy-beta-L-arabino-hexos-4-ulose + H2O (R09697, EC 4.2.1.115). Catalysed by UDP-N-acetylglucosamine 4,6-dehydratase: galE3 (EZMO1_2311).
Step 2: UDP-2-acetamido-2,6-dideoxy-beta-L-arabino-hexos-4-ulose <=> UDP-2-acetamido-2,6-dideoxy-beta-L-lyxo-4-hexulose. Reaction R12553. No gene is listed for this step.
Step 3: UDP-2-acetamido-2,6-dideoxy-beta-L-lyxo-4-hexulose <=> UDP-2-acetamido-2,6-dideoxy-beta-L-talose. Reaction R12552. No gene is listed for this step.
Step 4: UDP-2-acetamido-2,6-dideoxy-beta-L-talose <=> UDP-N-acetyl-beta-L-fucosamine (R10676, EC 5.1.3.28). Catalysed by UDP-N-acetyl-L-fucosamine synthase: wecB (EZMO1_2313).

[Further reactions]
3-Oxopropanoate <=> 3-Hydroxypropanoate. 3-Hydroxypropanoate + NADP+ <=> 3-Oxopropanoate + NADPH + H+ (R09289, EC 1.1.1.-). Catalysed by 3-hydroxy acid dehydrogenase / malonic semialdehyde reductase: sdh (EZMO1_4240).
3-Hydroxypropionyl-CoA <=> Propenoyl-CoA. 3-Hydroxypropionyl-CoA <=> Propenoyl-CoA + H2O (R03045, EC 4.2.1.17). Catalysed by 3-hydroxyacyl-CoA dehydrogenase / enoyl-CoA hydratase / 3-hydroxybutyryl-CoA epimerase / enoyl-CoA isomerase: fadB.
Propenoyl-CoA <=> Propanoyl-CoA. Propanoyl-CoA + NADP+ <=> Propenoyl-CoA + NADPH + H+ (R00919, EC 1.3.1.-). Catalysed by acrylyl-CoA reductase (NADPH): acuI (EZMO1_2822).
2-Hydroxy-2,4-pentadienoate <=> 4-Hydroxy-2-oxopentanoate. 2-Hydroxy-2,4-pentadienoate + H2O <=> 4-Hydroxy-2-oxopentanoate (R02601, EC 4.2.1.80). Catalysed by 2-oxopent-4-enoate/cis-2-oxohex-4-enoate hydratase: tesE (EZMO1_1317).
4-Hydroxy-2-oxopentanoate <=> Pyruvate + Acetaldehyde. Acetaldehyde + Pyruvate <=> 4-Hydroxy-2-oxopentanoate (R00750, EC 4.1.3.39). Catalysed by 4-hydroxy-2-oxovalerate/4-hydroxy-2-oxohexanoate aldolase: tesG (EZMO1_1319).
Acetaldehyde <=> Acetyl-CoA. Acetaldehyde + CoA + NAD+ <=> Acetyl-CoA + NADH + H+ (R00228, EC 1.2.1.10). Catalysed by acetaldehyde dehydrogenase / alcohol dehydrogenase: adhE (EZMO1_3636); acetaldehyde/propanal dehydrogenase: tesF (EZMO1_1318).
2-Hydroxy-cis-hex-2,4-dienoate <=> 4-Hydroxy-2-oxohexanoic acid. 2-Hydroxy-cis-hex-2,4-dienoate + H2O <=> 4-Hydroxy-2-oxohexanoic acid (R05864, EC 4.2.1.132). Catalysed by 2-oxopent-4-enoate/cis-2-oxohex-4-enoate hydratase: tesE.
4-Hydroxy-2-oxohexanoic acid <=> Pyruvate + Propanal. Propanal + Pyruvate <=> 4-Hydroxy-2-oxohexanoic acid (R05298, EC 4.1.3.43). Catalysed by 4-hydroxy-2-oxovalerate/4-hydroxy-2-oxohexanoate aldolase: tesG.
Propanal <=> Propanoyl-CoA. Propanal + NAD+ + CoA <=> Propanoyl-CoA + NADH + H+ (R09097, EC 1.2.1.87). Catalysed by acetaldehyde/propanal dehydrogenase: tesF.
3-Oxo-OPC8-CoA <=> OPC6-CoA. OPC6-CoA + Acetyl-CoA <=> CoA + 3-Oxo-OPC8-CoA (R07891, EC 2.3.1.16). Catalysed by acetyl-CoA acyltransferase: fadA, EZMO1_1304, fadI.
3-Oxo-OPC6-CoA <=> OPC4-CoA. OPC4-CoA + Acetyl-CoA <=> CoA + 3-Oxo-OPC6-CoA (R07895, EC 2.3.1.16). Catalysed by acetyl-CoA acyltransferase: fadA, EZMO1_1304, fadI.
3-Oxo-OPC4-CoA <=> (+)-7-Isojasmonic acid CoA. (+)-7-Isojasmonic acid CoA + Acetyl-CoA <=> CoA + 3-Oxo-OPC4-CoA (R07899, EC 2.3.1.16). Catalysed by acetyl-CoA acyltransferase: fadA, EZMO1_1304, fadI.
(R)-3-Hydroxybutanoyl-CoA <=> Crotonoyl-CoA. (R)-3-Hydroxybutanoyl-CoA <=> Crotonoyl-CoA + H2O (R03027, EC 4.2.1.55). Catalysed by 3-hydroxybutyryl-CoA dehydratase: phaJ1 (EZMO1_2317), phaJ2 (EZMO1_3571).
2-Oxoglutarate <=> L-Glutamate. L-Glutamate + NADP+ + H2O <=> 2-Oxoglutarate + Ammonia + NADPH + H+ (R00248, EC 1.4.1.13, 1.4.1.4). Catalysed by glutamate dehydrogenase (NADP+): dhe4 (EZMO1_4076); glutamate synthase (NADPH) large chain: gltB (EZMO1_3930); glutamate synthase (NADPH) small chain: gltD (EZMO1_3929).
D-Erythrose 4-phosphate + Glycerone phosphate <=> Sedoheptulose 1,7-bisphosphate. Sedoheptulose 1,7-bisphosphate <=> Glycerone phosphate + D-Erythrose 4-phosphate (R01829, EC 4.1.2.13). Catalysed by fructose-bisphosphate aldolase, class I: fba3; fructose-bisphosphate aldolase, class II: fba1, fba2.
5'-Methylthioadenosine <=> 5-Methylthio-D-ribose. 5'-Methylthioadenosine + H2O <=> Adenine + 5-Methylthio-D-ribose (R01401, EC 3.2.2.9). Catalysed by adenosylhomocysteine nucleosidase: mtnN (EZMO1_0569).
5'-Methylthioadenosine <=> S-Methyl-5-thio-D-ribose 1-phosphate. 5'-Methylthioadenosine + Orthophosphate <=> Adenine + S-Methyl-5-thio-D-ribose 1-phosphate (R01402, EC 2.4.2.28). Catalysed by purine-nucleoside/S-methyl-5'-thioadenosine phosphorylase / adenosine deaminase: EZMO1_3151.
S-Methyl-5-thio-D-ribose 1-phosphate <=> S-Methyl-5-thio-D-ribulose 1-phosphate (R04420, EC 5.3.1.23). Catalysed by methylthioribose-1-phosphate isomerase: mtnA (EZMO1_3221).
trans-Anhydromevalonate 5-phosphate <=> Isopentenyl phosphate. trans-Anhydromevalonate 5-phosphate <=> Isopentenyl phosphate + CO2 (R12895, EC 4.1.1.126). Catalysed by flavin prenyltransferase: ubiX.
5-Oxopentanoate <=> Glutarate. 5-Oxopentanoate + NAD+ + H2O <=> Glutarate + NADH + H+ (R02401, EC 1.2.1.20). Catalysed by succinate-semialdehyde dehydrogenase / glutarate-semialdehyde dehydrogenase: ssdH (EZMO1_0602).
Glutarate + 2-Oxoglutarate <=> (S)-2-Hydroxyglutarate + Succinate. Glutarate + 2-Oxoglutarate + Oxygen <=> (S)-2-Hydroxyglutarate + Succinate + CO2 (R12216, EC 1.14.11.64). Catalysed by glutarate dioxygenase: csiD (EZMO1_2685).
(S)-2-Hydroxyglutarate <=> 2-Oxoglutarate. (S)-2-Hydroxyglutarate + Quinone <=> 2-Oxoglutarate + Hydroquinone (R12217, EC 1.1.5.13). Catalysed by (S)-2-hydroxyglutarate dehydrogenase: lhgO (EZMO1_2684).
D-Glycerate <=> 2-Phospho-D-glycerate. D-Glycerate + ATP <=> 2-Phospho-D-glycerate + ADP (R08572, EC 2.7.1.165). Catalysed by glycerate 2-kinase: glxK (EZMO1_3409).
Uridine <=> alpha-D-Ribose 1-phosphate. Uridine + Orthophosphate <=> Uracil + alpha-D-Ribose 1-phosphate (R01876, EC 2.4.2.3). Catalysed by uridine phosphorylase: udp (EZMO1_4654).
D-Ribulose 1-phosphate <=> Glycerone phosphate. D-Ribulose 1-phosphate <=> Glycerone phosphate + Glycolaldehyde (R12696, EC 4.1.2.17). Catalysed by L-fuculose-phosphate aldolase: fucA (EZMO1_0741).
UDP-glucose <=> UDP-glucuronate. UDP-glucose + H2O + 2 NAD+ <=> UDP-glucuronate + 2 NADH + 2 H+ (R00286, EC 1.1.1.22). Catalysed by UDPglucose 6-dehydrogenase: ugdH (EZMO1_4828).
Cob(II)yrinate a,c diamide <=> Adenosyl cobyrinate a,c diamide. 2 ATP + 2 Cob(II)yrinate a,c diamide + [Reduced NADPH---hemoprotein reductase] <=> 2 Triphosphate + 2 Adenosyl cobyrinate a,c diamide + [Oxidized NADPH---hemoprotein reductase] (R12184, EC 2.5.1.17). Catalysed by cob(I)alamin adenosyltransferase: pduO (EZMO1_3995).
Adenosyl cobyrinate a,c diamide <=> Adenosyl cobyrinate hexaamide. Adenosyl cobyrinate a,c diamide + 4 L-Glutamine + 4 ATP + 4 H2O <=> Adenosyl cobyrinate hexaamide + 4 L-Glutamate + 4 Orthophosphate + 4 ADP (R05225, EC 6.3.5.10). Catalysed by adenosylcobyric acid synthase: cobQ (EZMO1_2518).
5-Carboxy-2-pentenoyl-CoA <=> (3S)-3-Hydroxyadipyl-CoA. 5-Carboxy-2-pentenoyl-CoA + H2O <=> (3S)-3-Hydroxyadipyl-CoA (R06942, EC 4.2.1.17). Catalysed by 3-hydroxyacyl-CoA dehydrogenase / enoyl-CoA hydratase / 3-hydroxybutyryl-CoA epimerase / enoyl-CoA isomerase: fadB.
(3S)-3-Hydroxyadipyl-CoA <=> 3-Oxoadipyl-CoA. (3S)-3-Hydroxyadipyl-CoA + NAD+ <=> 3-Oxoadipyl-CoA + NADH + H+ (R06941, EC 1.1.1.35). Catalysed by 3-hydroxyacyl-CoA dehydrogenase / enoyl-CoA hydratase / 3-hydroxybutyryl-CoA epimerase / enoyl-CoA isomerase: fadB.
3-Oxoadipyl-CoA <=> Succinyl-CoA. Succinyl-CoA + Acetyl-CoA <=> CoA + 3-Oxoadipyl-CoA (R00829, EC 2.3.1.16). Catalysed by acetyl-CoA acyltransferase: fadA, EZMO1_1304, fadI.
Coproporphyrin III <=> Fe-coproporphyrin III. Fe-coproporphyrin III + 2 H+ <=> Coproporphyrin III + Fe2+ (R11329, EC 4.99.1.9). Catalysed by protoporphyrin/coproporphyrin ferrochelatase: hemH.
Oxaloacetate <=> L-Aspartate. L-Aspartate + 2-Oxoglutarate <=> Oxaloacetate + L-Glutamate (R00355, EC 2.6.1.1). Catalysed by aspartate aminotransferase: aspB1, aspB2.
Pyruvate <=> L-Alanine. L-Alanine + 2-Oxoglutarate <=> Pyruvate + L-Glutamate (R00258, EC 2.6.1.2). Catalysed by alanine-synthesizing transaminase: alaA (EZMO1_3590).
N-Acetyl-L-citrulline <=> L-Citrulline. N-Acetyl-L-citrulline + H2O <=> Acetate + L-Citrulline (R09107, EC 3.5.1.16). Catalysed by acetylornithine deacetylase: argE.
Anthraniloyl-CoA <=> 2-Methylquinolin-4-ol. Anthraniloyl-CoA + 2 Malonyl-CoA <=> 2-Methylquinolin-4-ol + 3 CO2 + 3 CoA (R12049, EC 2.3.1.-). Catalysed by acyl carrier protein: acp1 (EZMO1_0105), acp2 (EZMO1_2979).
Indoleglycerol phosphate <=> Indole. Indoleglycerol phosphate <=> Indole + D-Glyceraldehyde 3-phosphate (R02340, EC 4.2.1.20). Catalysed by tryptophan synthase alpha chain: trpA; tryptophan synthase beta chain: trpB2, trpB.
Acetate <=> Acetyl-CoA. ATP + Acetate + CoA <=> AMP + Diphosphate + Acetyl-CoA (R00235, EC 6.2.1.1). Catalysed by acetyl-CoA synthetase: acsA (EZMO1_1927), acsS (EZMO1_4681).
5,10-Methylenetetrahydrofolate <=> 5-Methyltetrahydrofolate. 5-Methyltetrahydrofolate + NAD+ <=> 5,10-Methylenetetrahydrofolate + NADH + H+ (R07168, EC 1.5.1.54). Catalysed by methylenetetrahydrofolate reductase (NADH): metF (EZMO1_0384).
Thiamin monophosphate <=> Thiamine. Thiamin monophosphate + H2O <=> Thiamine + Orthophosphate (R02135, EC 3.1.3.1, 3.1.3.100). Catalysed by alkaline phosphatase: ppb; ribosome biogenesis GTPase / thiamine phosphate phosphatase: rsgA1 (EZMO1_0487), rsgA2 (EZMO1_1311).
Pyridoxal phosphate <=> 4-Amino-2-methyl-5-(phosphooxymethyl)pyrimidine. Pyridoxal phosphate + L-Histidine <=> 4-Amino-2-methyl-5-(phosphooxymethyl)pyrimidine (R10686). Catalysed by pyrimidine precursor biosynthesis enzyme: thi5 (EZMO1_1213).
UDP-N-acetyl-alpha-D-glucosamine <=> UDP-2-acetamido-4-dehydro-2,6-dideoxyglucose. UDP-N-acetyl-alpha-D-glucosamine <=> UDP-2-acetamido-4-dehydro-2,6-dideoxyglucose + H2O (R10266, EC 4.2.1.135). Catalysed by UDP-N-acetylglucosamine 4,6-dehydratase: wbpM (EZMO1_2319).
Starch <=> Maltodextrin. Starch + n H2O <=> (n+1) Maltodextrin (R11261, EC 3.2.1.68). Catalysed by isoamylase: glgX1 (EZMO1_1138), glgX2 (EZMO1_1143).
L-Threonine <=> 2-Oxobutanoate. L-Threonine <=> 2-Oxobutanoate + Ammonia (R00996, EC 4.3.1.19). Catalysed by threonine dehydratase: ilvA (EZMO1_0896), tdcB (EZMO1_2393).
S-Adenosyl-L-homocysteine <=> S-Ribosyl-L-homocysteine. S-Adenosyl-L-homocysteine + H2O <=> S-Ribosyl-L-homocysteine + Adenine (R00194, EC 3.2.2.9). Catalysed by adenosylhomocysteine nucleosidase: mtnN.
Ammonia <=> L-Glutamine. ATP + L-Glutamate + Ammonia <=> ADP + Orthophosphate + L-Glutamine (R00253, EC 6.3.1.2). Catalysed by glutamine synthetase: glnA1 (EZMO1_3501), glnA2 (EZMO1_4545).
(2R)-3-Sulfolactate <=> 3-Sulfopyruvate. (2R)-3-Sulfolactate + NAD+ <=> 3-Sulfopyruvate + NADH + H+ (R07136, EC 1.1.1.37). Catalysed by malate dehydrogenase: mdh.
3-Oxopropanoate <=> Acetyl-CoA. 3-Oxopropanoate + CoA + NAD+ <=> Acetyl-CoA + CO2 + NADH + H+ (R00705, EC 1.2.1.18, 1.2.1.27). Catalysed by malonate-semialdehyde dehydrogenase (acetylating) / methylmalonate-semialdehyde dehydrogenase: mmsA (EZMO1_2523).
3-Oxopropanoate <=> Acetyl-CoA. 3-Oxopropanoate + CoA + NADP+ <=> Acetyl-CoA + CO2 + NADPH + H+ (R00706, EC 1.2.1.18). Catalysed by malonate-semialdehyde dehydrogenase (acetylating) / methylmalonate-semialdehyde dehydrogenase: mmsA.
4'-Dephosphorylated 1-PEtN-KDO-lipid A <=> H. pylori KDO-lipid A. 4'-Dephosphorylated 1-PEtN-KDO-lipid A + H2O <=> H. pylori KDO-lipid A + (R)-3-(Tetradecanoyloxy)hexadecanoic acid (R12204, EC 3.1.1.-). Catalysed by lipid A 3-O-deacylase: EZMO1_0069.
Aminoacrylate <=> 3-Oxopropanoate. Aminoacrylate + H2O <=> 3-Oxopropanoate + Ammonia (R09983, EC 3.5.1.-). Catalysed by aminoacrylate hydrolase: EZMO1_3804.
L-Serine <=> Pyruvate. L-Serine <=> Pyruvate + Ammonia (R00220, EC 4.3.1.17, 4.3.1.19). Catalysed by L-serine dehydratase: sdhL1 (EZMO1_2672), sdhL2 (EZMO1_2941); threonine dehydratase: ilvA, tdcB.
8-Amino-7-(carboxyamino)nonanoate <=> Dethiobiotin. 8-Amino-7-(carboxyamino)nonanoate + ATP <=> Dethiobiotin + ADP + Orthophosphate (R12934, EC 6.3.3.3). Catalysed by dethiobiotin synthetase: bioD.
CDP-4-dehydro-6-deoxy-D-glucose <=> CDP-4-dehydro-3,6-dideoxy-D-glucose. CDP-4-dehydro-3,6-dideoxy-D-glucose + NAD+ + H2O <=> CDP-4-dehydro-6-deoxy-D-glucose + NADH + H+ (R03391, EC 1.17.1.1). Catalysed by CDP-4-dehydro-6-deoxyglucose reductase, E3: ascD (EZMO1_0117).
CDP-4-dehydro-6-deoxy-D-glucose <=> CDP-4-dehydro-3,6-dideoxy-D-glucose. CDP-4-dehydro-3,6-dideoxy-D-glucose + NADP+ + H2O <=> CDP-4-dehydro-6-deoxy-D-glucose + NADPH + H+ (R03392, EC 1.17.1.1). Catalysed by CDP-4-dehydro-6-deoxyglucose reductase, E3: ascD.
1D-myo-Inositol 3-phosphate <=> myo-Inositol. 1D-myo-Inositol 3-phosphate + H2O <=> myo-Inositol + Orthophosphate (R01187, EC 3.1.3.25). Catalysed by myo-inositol-1(or 4)-monophosphatase: suhB (EZMO1_1880).
(S)-Malate <=> Pyruvate + CO2. (S)-Malate + NADP+ <=> Pyruvate + CO2 + NADPH + H+ (R00216, EC 1.1.1.40). Catalysed by malate dehydrogenase (oxaloacetate-decarboxylating)(NADP+): mao2 (EZMO1_3941).
sn-Glycerol 3-phosphate <=> 1-Acyl-sn-glycerol 3-phosphate. sn-Glycerol 3-phosphate + Acyl-CoA <=> 1-Acyl-sn-glycerol 3-phosphate + CoA (R00851, EC 2.3.1.15). Catalysed by glycerol-3-phosphate O-acyltransferase: plsB (EZMO1_4001).
dTDP-4-dehydro-beta-L-rhamnose <=> dTDP-L-rhamnose. dTDP-L-rhamnose + NADP+ <=> dTDP-4-dehydro-beta-L-rhamnose + NADPH + H+ (R02777, EC 1.1.1.133). Catalysed by dTDP-4-dehydrorhamnose reductase: rfbD (EZMO1_0922).
(S)-1-Pyrroline-5-carboxylate <=> L-Proline. L-Proline + NAD+ <=> (S)-1-Pyrroline-5-carboxylate + NADH + H+ (R01248, EC 1.5.1.2). Catalysed by pyrroline-5-carboxylate reductase: p5cR.
Sedoheptulose 7-phosphate <=> D-glycero-alpha-D-manno-Heptose 7-phosphate (R09769, EC 5.3.1.28). Catalysed by D-sedoheptulose 7-phosphate isomerase: gmhA1, gmhA2.
3-(Methylthio)propanoyl-CoA <=> 3-(Methylthio)acryloyl-CoA. 3-(Methylthio)propanoyl-CoA + Acceptor <=> 3-(Methylthio)acryloyl-CoA + Reduced acceptor (R11130, EC 1.3.99.41). Catalysed by 3-(methylsulfanyl)propanoyl-CoA dehydrogenase: EZMO1_0539.
Prephenate <=> Phenylpyruvate. Prephenate <=> Phenylpyruvate + H2O + CO2 (R01373, EC 4.2.1.51). Catalysed by chorismate mutase / prephenate dehydratase: pheA.
